Path2Models BMID000000141931: Linoleic acid metabolism
Organism: Gallionella capsiferriformans (strain ES-2)
1 reaction and 1 gene.
The model assigns no subsystems; reactions are grouped by the KEGG pathway of their KEGG reaction, so a group may be only a fragment of its pathway. Arrows are two-way because the pipeline did not curate directions.

reaction | equation | compartment | EC | gene rule | PMID
Phosphatidylcholine 2-acylhydrolase | linoleate + 1-acylglycerophosphocholine ⇌ a 1,2-diacyl-sn-glycero-3-phosphocholine + H2O | intracellular | 3.1.1.4 | Galf_2495 | -